Hyphomicrobium-nitrativorans (paromita98/RECONSTRUCTION-OF-GENOME-SCALE-METABOLIC-MODEL): putrescine degradation I
Organism: Hyphomicrobium nitrativorans
5 reactions and 6 genes.

1. 3-aminopropanal:NAD+ oxidoreductase (rxn00653_c0), EC 1.2.1.3, 1.1.1.70
   2 H+ + NADH + beta-Alanine ⇌ H2O + NAD + 3-Aminopropanal  (cytosol)
   Genes: NC_022997_1_1481145_1479736 or NC_022997_1_2173845_2172439 or NC_022997_1_2432371_2430950 or NC_022997_1_2652127_2653641

2. putrescine:2-oxoglutarate aminotransferase (rxn00856_c0), EC 2.6.1.82
   2-Oxoglutarate + Putrescine → L-Glutamate + 4-Aminobutanal  (cytosol)
   Genes: NC_022997_1_171150_170026

3. 4-aminobutanal:NAD+ 1-oxidoreductase (rxn01851_c0), EC 1.2.1.3, 1.1.1.70
   H2O + NAD + 4-Aminobutanal → 2 H+ + NADH + GABA  (cytosol)
   Genes: NC_022997_1_1481145_1479736 or NC_022997_1_2173845_2172439 or NC_022997_1_2432371_2430950 or NC_022997_1_2652127_2653641

4. rxn05118 (rxn05118_c0), EC 2.6.1.82
   4-Aminobutanal ⇌ H2O + 1-Pyrroline  (cytosol)
   Genes: NC_022997_1_171150_170026

5. 1-pyrroline dehydrogenase (rxn13788_c0), EC 1.2.1.19, 1.5.1.35
   2 H2O + NAD + 1-Pyrroline → 2 H+ + NADH + GABA  (cytosol)
   Genes: NC_022997_1_1481145_1479727 or NC_022997_1_2652127_2653641